Reactions with no subsystem in Komagataella phaffii GS115 (part 31 of 115)
Subsystem of modelPP_Hemoglobin (edkerk/pcSecYeastSpecies), a genome-scale metabolic model of Komagataella phaffii GS115. It holds 18080 reactions and 849 genes.

6152. PAS chr3 0036 M8 GLNG Golgi N linked glycosylation II sec Mnn2pB complex
   0.4 GDP-D-mannose + PAS_chr3_0036_M8_GNG_G3 => 0.4 GDP + PAS_chr3_0036_M8_GNG_G4  (Golgi)

6153. PAS chr3 0036 M8 GLNG Golgi N linked glycosylation II sec Mnn2pC complex
   0.4 GDP-D-mannose + PAS_chr3_0036_M8_GNG_G3 => 0.4 GDP + PAS_chr3_0036_M8_GNG_G4  (Golgi)

6154. PAS_chr3_0037 folding into m
   PAS_chr3_0037_peptide => PAS_chr3_0037_folding  (mitochondrion)

6155. PAS_chr3_0037 Misfolding
   PAS_chr3_0037_folding => PAS_chr3_0037_misfolding  (mitochondrion)

6156. PAS_chr3_0037 Misfolding
   PAS_chr3_0037_misfolding => PAS_chr3_0037_subunit  (mitochondrion)

6157. PAS chr3 0040 ERAD misfold sec Kar2p complex
   7 ATP + 7 H2O + PAS_chr3_0040 => 7 ADP + 7 Phosphate + 7 H+ + PAS_chr3_0040_misf  (endoplasmic reticulum)

6158. PAS_chr3_0040_ERAD2B
   PAS_chr3_0040_misf => PAS_chr3_0040_misf_G1  (endoplasmic reticulum)

6159. PAS_chr3_0040_ER no real function3
   PAS_chr3_0040_misf_G1 => PAS_chr3_0040_misf_G2  (endoplasmic reticulum)

6160. PAS_chr3_0040_ER no real function4
   PAS_chr3_0040_misf_G2 => PAS_chr3_0040_misf_G3  (endoplasmic reticulum)

6161. PAS chr3 0040 GPImisfoldII
   PAS_chr3_0040_misf_G3 => PAS_chr3_0040_misf_G4  (endoplasmic reticulum)

6162. PAS_chr3_0040_Survaliancecplx formation of misfoled protein_Yos9p_Hrd3p_Hrd1p_Usa1p_Der1p
   PAS_chr3_0040_misf_G4 => PAS_chr3_0040_misf_G5  (endoplasmic reticulum)

6163. PAS_chr3_0040_cycle_accumulation
   PAS_chr3_0040_misf => PAS_chr3_0040_misf2  (endoplasmic reticulum)

6164. PAS chr3 0040 cycle accumulation sec acc kar2p complex
   70 ATP + 70 H2O + PAS_chr3_0040_misf2 => 70 ADP + 70 Phosphate + 70 H+ + PAS_chr3_0040_misfolding_acc  (endoplasmic reticulum)

6165. PAS chr3 0040 ERAD sec Dsk2p Rad23p Uba1p complex
   PAS_chr3_0040_misf_G6 => PAS_chr3_0040_misfolding  (cytoplasm)

6166. PAS_chr3_0040_degradation_misfolding_c
   PAS_chr3_0040_misfolding => PAS_chr3_0040_subunit  (cytoplasm)

6167. r_PAS_chr3_0040_subunit_degradation
   354 H2O + 354 ATP + PAS_chr3_0040_subunit => 354 H+ + 354 Phosphate + 10 L-Glutamine + 12 L-Glutamate + 354 ADP + 6 L-Methionine + 18 L-Serine + 17 L-Alanine + 8 L-Aspartate + 26 Glycine + 10 L-Asparagine + 11 L-Arginine + 5 L-Tryptophan + 14 L-Phenylalanine + 20 L-Lysine + 9 L-Tyrosine + 21 L-Threonine + 2 L-Cysteine + 29 L-Leucine + L-Histidine + 30 L-Valine + 11 L-Proline + 14 L-Isoleucine  (cytoplasm)

6168. PAS_chr3_0040_s_COPII_normal_ERGL1A_sec_Sec12p_Sar1p_Sec23p_Sec24p_Erv29p_Bet1p_Bos1p_complex Pre budding complex forming for soluble proteins
   H2O + GTP + PAS_chr3_0040 => Phosphate + H+ + GDP + PAS_chr3_0040_COP_coated  (endoplasmic reticulum)

6169. PAS_chr3_0040_s_COPII_normal_ERGL1A_sec_Sec12p_Sar1p_Shl23p_Lst1p_Erv29p_Bet1p_Bos1p_complex Pre budding complex forming for soluble proteins
   H2O + GTP + PAS_chr3_0040 => Phosphate + H+ + GDP + PAS_chr3_0040_COP_coated  (endoplasmic reticulum)

6170. PAS_chr3_0040 Mature
   PAS_chr3_0040 => PAS_chr3_0040_mature  (Golgi)

6171. PAS_chr3_0053_degradation_misfolding_c
   PAS_chr3_0053_misfolding => PAS_chr3_0053_subunit  (cytoplasm)

6172. r_PAS_chr3_0053_subunit_degradation
   380 H2O + 380 ATP + PAS_chr3_0053_subunit => 380 H+ + 380 Phosphate + 9 L-Glutamine + 15 L-Glutamate + 380 ADP + 6 L-Methionine + 11 L-Serine + 28 L-Alanine + 9 L-Aspartate + 12 Glycine + 6 L-Asparagine + 10 L-Arginine + 14 L-Tryptophan + 27 L-Phenylalanine + 20 L-Lysine + 16 L-Tyrosine + 16 L-Threonine + 4 L-Cysteine + 31 L-Leucine + 19 L-Histidine + 12 L-Valine + 15 L-Proline + 14 L-Isoleucine  (cytoplasm)

6173. PAS chr3 0053 OG M1 M8 GLNG Golgi N linked glycosylation I sec Och1p complex
   GDP-D-mannose + PAS_chr3_0053_OG_M1_M8 => GDP + PAS_chr3_0053_OG_M1_M8_GNG_G1  (Golgi)

6174. PAS chr3 0053 OG M1 M8 GLNG Golgi N linked glycosylation II sec MPOLI complex
   1.8 GDP-D-mannose + PAS_chr3_0053_OG_M1_M8_GNG_G1 => 1.8 GDP + PAS_chr3_0053_OG_M1_M8_GNG_G2  (Golgi)

6175. PAS chr3 0053 OG M1 M8 GLNG Golgi N linked glycosylation III sec MPoLII complex
   6 GDP-D-mannose + PAS_chr3_0053_OG_M1_M8_GNG_G2 => 6 GDP + PAS_chr3_0053_OG_M1_M8_GNG_G3  (Golgi)

6176. PAS chr3 0053 OG M1 M8 GLNG Golgi N linked glycosylation II sec Mnn2pA complex
   0.2 GDP-D-mannose + PAS_chr3_0053_OG_M1_M8_GNG_G3 => 0.2 GDP + PAS_chr3_0053_OG_M1_M8_GNG_G4  (Golgi)

6177. PAS chr3 0053 OG M1 M8 GNG G4 GLOG Golgi O linked manosylation I sec KTR complex
   2 GDP-D-mannose + PAS_chr3_0053_OG_M1_M8_GNG_G4 => 2 GDP + PAS_chr3_0053_OG_M1_M8_GNG_G4_GOG_G1  (Golgi)

6178. PAS_chr3_0053_OG_M1_M8_GNG_G4_GOG_G1 Mature
   PAS_chr3_0053_OG_M1_M8_GNG_G4_GOG_G1 => PAS_chr3_0053_OG_M1_M8_GNG_G4_GOG_G1_mature  (Golgi)

6179. PAS chr3 0053 OG M1 M8 GLNG Golgi N linked glycosylation II sec Mnn2pB complex
   0.2 GDP-D-mannose + PAS_chr3_0053_OG_M1_M8_GNG_G3 => 0.2 GDP + PAS_chr3_0053_OG_M1_M8_GNG_G4  (Golgi)

6180. PAS chr3 0053 OG M1 M8 GLNG Golgi N linked glycosylation II sec Mnn2pC complex
   0.2 GDP-D-mannose + PAS_chr3_0053_OG_M1_M8_GNG_G3 => 0.2 GDP + PAS_chr3_0053_OG_M1_M8_GNG_G4  (Golgi)

6181. PAS_chr3_0053_OG_M1_M8_GNG_G4_GOG_G1_mature_GLER3_final demand
   PAS_chr3_0053_mature => PAS_chr3_0053_folding  (endoplasmic reticulum)

6182. PAS_chr3_0058 folding into m
   PAS_chr3_0058_peptide => PAS_chr3_0058_folding  (mitochondrion)

6183. PAS_chr3_0058 Misfolding
   PAS_chr3_0058_folding => PAS_chr3_0058_misfolding  (mitochondrion)

6184. PAS_chr3_0058 Misfolding
   PAS_chr3_0058_misfolding => PAS_chr3_0058_subunit  (mitochondrion)

6185. PAS_chr3_0059 folding into m
   PAS_chr3_0059_peptide => PAS_chr3_0059_folding  (mitochondrion)

6186. PAS_chr3_0059 Misfolding
   PAS_chr3_0059_folding => PAS_chr3_0059_misfolding  (mitochondrion)

6187. PAS_chr3_0059 Misfolding
   PAS_chr3_0059_misfolding => PAS_chr3_0059_subunit  (mitochondrion)

6188. PAS_chr3_0069 folding into m
   PAS_chr3_0069_peptide => PAS_chr3_0069_folding  (mitochondrion)

6189. PAS_chr3_0069 Misfolding
   PAS_chr3_0069_folding => PAS_chr3_0069_misfolding  (mitochondrion)

6190. PAS_chr3_0069 Misfolding
   PAS_chr3_0069_misfolding => PAS_chr3_0069_subunit  (mitochondrion)

6191. PAS chr3 0072 ERAD misfold sec Kar2p complex
   7 ATP + 7 H2O + PAS_chr3_0072 => 7 ADP + 7 Phosphate + 7 H+ + PAS_chr3_0072_misf  (endoplasmic reticulum)

6192. PAS_chr3_0072_ERAD2B
   PAS_chr3_0072_misf => PAS_chr3_0072_misf_G1  (endoplasmic reticulum)

6193. PAS_chr3_0072_ER no real function3
   PAS_chr3_0072_misf_G1 => PAS_chr3_0072_misf_G2  (endoplasmic reticulum)

6194. PAS_chr3_0072_ER no real function4
   PAS_chr3_0072_misf_G2 => PAS_chr3_0072_misf_G3  (endoplasmic reticulum)

6195. PAS chr3 0072 GPImisfoldII
   PAS_chr3_0072_misf_G3 => PAS_chr3_0072_misf_G4  (endoplasmic reticulum)

6196. PAS chr3 0072 sec Ubc6p Ubc7p Hrd1p Hrd3p Der1p complex
   PAS_chr3_0072_misf_G4 => PAS_chr3_0072_misf_G5  (endoplasmic reticulum)

6197. PAS_chr3_0072_ERADM2_sec_Ubc6p_Ubc7p_Doa10p_complex
   PAS_chr3_0072_misf_G4 => PAS_chr3_0072_misf_G5  (endoplasmic reticulum)

6198. PAS_chr3_0072_cycle_accumulation
   PAS_chr3_0072_misf => PAS_chr3_0072_misf2  (endoplasmic reticulum)

6199. PAS chr3 0072 cycle accumulation sec acc kar2p complex
   70 ATP + 70 H2O + PAS_chr3_0072_misf2 => 70 ADP + 70 Phosphate + 70 H+ + PAS_chr3_0072_misfolding_acc  (endoplasmic reticulum)

6200. PAS chr3 0072 ERAD sec Dsk2p Rad23p Uba1p complex
   PAS_chr3_0072_misf_G6 => PAS_chr3_0072_misfolding  (cytoplasm)

6201. PAS_chr3_0072_degradation_misfolding_c
   PAS_chr3_0072_misfolding => PAS_chr3_0072_subunit  (cytoplasm)

6202. r_PAS_chr3_0072_subunit_degradation
   361 H2O + 361 ATP + PAS_chr3_0072_subunit => 361 H+ + 361 Phosphate + 7 L-Glutamine + 10 L-Glutamate + 361 ADP + 4 L-Methionine + 31 L-Serine + 15 L-Alanine + 13 L-Aspartate + 13 Glycine + 13 L-Asparagine + 9 L-Arginine + 5 L-Tryptophan + 17 L-Phenylalanine + 15 L-Lysine + 13 L-Tyrosine + 16 L-Threonine + 4 L-Cysteine + 40 L-Leucine + 6 L-Histidine + 26 L-Valine + 9 L-Proline + 13 L-Isoleucine  (cytoplasm)

6203. PAS_chr3_0072_COPII_TransM_ERGL1B_sec_Sec12p_Sar1p_Sec23p_Sec24p_Bet1p_Bos1p_complex Pre budding complex forming for soluble proteins
   H2O + GTP + PAS_chr3_0072 => Phosphate + H+ + GDP + PAS_chr3_0072_COP_coated  (endoplasmic reticulum)

6204. PAS_chr3_0072_COPII_TransM_ERGL1B_sec_Sec12p_Sar1p_Shl23p_Lst1p_Bet1p_Bos1p_complex Pre budding complex forming for soluble proteins
   H2O + GTP + PAS_chr3_0072 => Phosphate + H+ + GDP + PAS_chr3_0072_COP_coated  (endoplasmic reticulum)

6205. PAS_chr3_0072 Mature
   PAS_chr3_0072 => PAS_chr3_0072_mature  (Golgi)

6206. PAS_chr3_0073_degradation_misfolding_c
   PAS_chr3_0073_misfolding => PAS_chr3_0073_subunit  (cytoplasm)

6207. r_PAS_chr3_0073_subunit_degradation
   960 H2O + 960 ATP + PAS_chr3_0073_subunit => 960 H+ + 960 Phosphate + 24 L-Glutamine + 54 L-Glutamate + 960 ADP + 13 L-Methionine + 74 L-Serine + 48 L-Alanine + 40 L-Aspartate + 41 Glycine + 26 L-Asparagine + 51 L-Arginine + 5 L-Tryptophan + 39 L-Phenylalanine + 53 L-Lysine + 23 L-Tyrosine + 37 L-Threonine + 7 L-Cysteine + 67 L-Leucine + 13 L-Histidine + 44 L-Valine + 30 L-Proline + 51 L-Isoleucine  (cytoplasm)

6208. PAS chr3 0073 OG M1 GLOG Golgi O linked manosylation I sec KTR complex
   2 GDP-D-mannose + PAS_chr3_0073_OG_M1 => 2 GDP + PAS_chr3_0073_OG_M1_GOG_G1  (Golgi)

6209. PAS_chr3_0073_OG_M1_GOG_G1 Mature
   PAS_chr3_0073_OG_M1_GOG_G1 => PAS_chr3_0073_OG_M1_GOG_G1_mature  (Golgi)

6210. PAS_chr3_0099_degradation_misfolding_c
   PAS_chr3_0099_misfolding => PAS_chr3_0099_subunit  (cytoplasm)

6211. r_PAS_chr3_0099_subunit_degradation
   474 H2O + 474 ATP + PAS_chr3_0099_subunit => 474 H+ + 474 Phosphate + 12 L-Glutamine + 19 L-Glutamate + 474 ADP + 6 L-Methionine + 37 L-Serine + 27 L-Alanine + 12 L-Aspartate + 25 Glycine + 18 L-Asparagine + 16 L-Arginine + 2 L-Tryptophan + 15 L-Phenylalanine + 27 L-Lysine + 13 L-Tyrosine + 26 L-Threonine + 45 L-Leucine + 3 L-Histidine + 23 L-Valine + 15 L-Proline + 25 L-Isoleucine  (cytoplasm)

6212. PAS chr3 0099 OG M1 GLOG Golgi O linked manosylation I sec KTR complex
   4 GDP-D-mannose + PAS_chr3_0099_OG_M1 => 4 GDP + PAS_chr3_0099_OG_M1_GOG_G1  (Golgi)

6213. PAS_chr3_0099_OG_M1_GOG_G1 Mature
   PAS_chr3_0099_OG_M1_GOG_G1 => PAS_chr3_0099_OG_M1_GOG_G1_mature  (Golgi)

6214. PAS_chr3_0100 folding into m
   PAS_chr3_0100_peptide => PAS_chr3_0100_folding  (mitochondrion)

6215. PAS_chr3_0100 Misfolding
   PAS_chr3_0100_folding => PAS_chr3_0100_misfolding  (mitochondrion)

6216. PAS_chr3_0100 Misfolding
   PAS_chr3_0100_misfolding => PAS_chr3_0100_subunit  (mitochondrion)

6217. PAS_chr3_0104 folding into m
   PAS_chr3_0104_peptide => PAS_chr3_0104_folding  (mitochondrion)

6218. PAS_chr3_0104 Misfolding
   PAS_chr3_0104_folding => PAS_chr3_0104_misfolding  (mitochondrion)

6219. PAS_chr3_0104 Misfolding
   PAS_chr3_0104_misfolding => PAS_chr3_0104_subunit  (mitochondrion)

6220. PAS_chr3_0107_degradation_misfolding_c
   PAS_chr3_0107_misfolding => PAS_chr3_0107_subunit  (cytoplasm)

6221. r_PAS_chr3_0107_subunit_degradation
   614 H2O + 614 ATP + PAS_chr3_0107_subunit => 614 H+ + 614 Phosphate + 22 L-Glutamine + 25 L-Glutamate + 614 ADP + 13 L-Methionine + 42 L-Serine + 25 L-Alanine + 30 L-Aspartate + 30 Glycine + 23 L-Asparagine + 12 L-Arginine + 8 L-Tryptophan + 27 L-Phenylalanine + 39 L-Lysine + 27 L-Tyrosine + 26 L-Threonine + 4 L-Cysteine + 47 L-Leucine + 8 L-Histidine + 28 L-Valine + 24 L-Proline + 14 L-Isoleucine  (cytoplasm)

6222. PAS chr3 0107 OG M1 GLOG Golgi O linked manosylation I sec KTR complex
   2 GDP-D-mannose + PAS_chr3_0107_OG_M1 => 2 GDP + PAS_chr3_0107_OG_M1_GOG_G1  (Golgi)

6223. PAS_chr3_0107_OG_M1_GOG_G1 Mature
   PAS_chr3_0107_OG_M1_GOG_G1 => PAS_chr3_0107_OG_M1_GOG_G1_mature  (Golgi)

6224. PAS_chr3_0124_degradation_misfolding_c
   PAS_chr3_0124_misfolding => PAS_chr3_0124_subunit  (cytoplasm)

6225. r_PAS_chr3_0124_subunit_degradation
   612 H2O + 612 ATP + PAS_chr3_0124_subunit => 612 H+ + 612 Phosphate + 11 L-Glutamine + 26 L-Glutamate + 612 ADP + 10 L-Methionine + 24 L-Serine + 33 L-Alanine + 33 L-Aspartate + 31 Glycine + 21 L-Asparagine + 22 L-Arginine + 5 L-Tryptophan + 19 L-Phenylalanine + 32 L-Lysine + 21 L-Tyrosine + 20 L-Threonine + 8 L-Cysteine + 60 L-Leucine + 9 L-Histidine + 35 L-Valine + 22 L-Proline + 30 L-Isoleucine  (cytoplasm)

6226. PAS chr3 0124 OG M1 M8 GLNG Golgi N linked glycosylation I sec Och1p complex
   2 GDP-D-mannose + PAS_chr3_0124_OG_M1_M8 => 2 GDP + PAS_chr3_0124_OG_M1_M8_GNG_G1  (Golgi)

6227. PAS chr3 0124 OG M1 M8 GLNG Golgi N linked glycosylation II sec MPOLI complex
   3.6 GDP-D-mannose + PAS_chr3_0124_OG_M1_M8_GNG_G1 => 3.6 GDP + PAS_chr3_0124_OG_M1_M8_GNG_G2  (Golgi)

6228. PAS chr3 0124 OG M1 M8 GLNG Golgi N linked glycosylation III sec MPoLII complex
   12 GDP-D-mannose + PAS_chr3_0124_OG_M1_M8_GNG_G2 => 12 GDP + PAS_chr3_0124_OG_M1_M8_GNG_G3  (Golgi)

6229. PAS chr3 0124 OG M1 M8 GLNG Golgi N linked glycosylation II sec Mnn2pA complex
   0.4 GDP-D-mannose + PAS_chr3_0124_OG_M1_M8_GNG_G3 => 0.4 GDP + PAS_chr3_0124_OG_M1_M8_GNG_G4  (Golgi)

6230. PAS chr3 0124 OG M1 M8 GNG G4 GLOG Golgi O linked manosylation I sec KTR complex
   2 GDP-D-mannose + PAS_chr3_0124_OG_M1_M8_GNG_G4 => 2 GDP + PAS_chr3_0124_OG_M1_M8_GNG_G4_GOG_G1  (Golgi)

6231. PAS_chr3_0124_OG_M1_M8_GNG_G4_GOG_G1 Mature
   PAS_chr3_0124_OG_M1_M8_GNG_G4_GOG_G1 => PAS_chr3_0124_OG_M1_M8_GNG_G4_GOG_G1_mature  (Golgi)

6232. PAS chr3 0124 OG M1 M8 GLNG Golgi N linked glycosylation II sec Mnn2pB complex
   0.4 GDP-D-mannose + PAS_chr3_0124_OG_M1_M8_GNG_G3 => 0.4 GDP + PAS_chr3_0124_OG_M1_M8_GNG_G4  (Golgi)

6233. PAS chr3 0124 OG M1 M8 GLNG Golgi N linked glycosylation II sec Mnn2pC complex
   0.4 GDP-D-mannose + PAS_chr3_0124_OG_M1_M8_GNG_G3 => 0.4 GDP + PAS_chr3_0124_OG_M1_M8_GNG_G4  (Golgi)

6234. PAS_chr3_0141 folding into vm
   PAS_chr3_0141_peptide => PAS_chr3_0141_folding  (vacuolar membrane)

6235. PAS_chr3_0141 Misfolding
   PAS_chr3_0141_folding => PAS_chr3_0141_misfolding  (vacuolar membrane)

6236. PAS_chr3_0141 Misfolding
   PAS_chr3_0141_misfolding => PAS_chr3_0141_subunit  (vacuolar membrane)

6237. PAS_chr3_0157 folding into n
   PAS_chr3_0157_peptide => PAS_chr3_0157_folding  (nucleus)

6238. PAS_chr3_0157 Misfolding
   PAS_chr3_0157_folding => PAS_chr3_0157_misfolding  (nucleus)

6239. PAS_chr3_0157 Misfolding
   PAS_chr3_0157_misfolding => PAS_chr3_0157_subunit  (nucleus)

6240. PAS_chr3_0169 folding into m
   PAS_chr3_0169_peptide => PAS_chr3_0169_folding  (mitochondrion)

6241. PAS_chr3_0169 Misfolding
   PAS_chr3_0169_folding => PAS_chr3_0169_misfolding  (mitochondrion)

6242. PAS_chr3_0169 Misfolding
   PAS_chr3_0169_misfolding => PAS_chr3_0169_subunit  (mitochondrion)

6243. PAS_chr3_0176 folding into m
   PAS_chr3_0176_peptide => PAS_chr3_0176_folding  (mitochondrion)

6244. PAS_chr3_0176 Misfolding
   PAS_chr3_0176_folding => PAS_chr3_0176_misfolding  (mitochondrion)

6245. PAS_chr3_0176 Misfolding
   PAS_chr3_0176_misfolding => PAS_chr3_0176_subunit  (mitochondrion)

6246. PAS chr3 0177 ERAD misfold sec Kar2p complex
   7 ATP + 7 H2O + PAS_chr3_0177 => 7 ADP + 7 Phosphate + 7 H+ + PAS_chr3_0177_misf  (endoplasmic reticulum)

6247. PAS_chr3_0177_ERAD2B
   PAS_chr3_0177_misf => PAS_chr3_0177_misf_G1  (endoplasmic reticulum)

6248. PAS_chr3_0177_ER no real function3
   PAS_chr3_0177_misf_G1 => PAS_chr3_0177_misf_G2  (endoplasmic reticulum)

6249. PAS_chr3_0177_ER no real function4
   PAS_chr3_0177_misf_G2 => PAS_chr3_0177_misf_G3  (endoplasmic reticulum)

6250. PAS chr3 0177 GPImisfoldII
   PAS_chr3_0177_misf_G3 => PAS_chr3_0177_misf_G4  (endoplasmic reticulum)

6251. PAS_chr3_0177_Survaliancecplx formation of misfoled protein_Yos9p_Hrd3p_Hrd1p_Usa1p_Der1p
   PAS_chr3_0177_misf_G4 => PAS_chr3_0177_misf_G5  (endoplasmic reticulum)

6252. PAS_chr3_0177_cycle_accumulation
   PAS_chr3_0177_misf => PAS_chr3_0177_misf2  (endoplasmic reticulum)

6253. PAS chr3 0177 cycle accumulation sec acc kar2p complex
   70 ATP + 70 H2O + PAS_chr3_0177_misf2 => 70 ADP + 70 Phosphate + 70 H+ + PAS_chr3_0177_misfolding_acc  (endoplasmic reticulum)

6254. PAS chr3 0177 ERAD sec Dsk2p Rad23p Uba1p complex
   PAS_chr3_0177_misf_G6 => PAS_chr3_0177_misfolding  (cytoplasm)

6255. PAS_chr3_0177_degradation_misfolding_c
   PAS_chr3_0177_misfolding => PAS_chr3_0177_subunit  (cytoplasm)

6256. r_PAS_chr3_0177_subunit_degradation
   353 H2O + 353 ATP + PAS_chr3_0177_subunit => 353 H+ + 353 Phosphate + 8 L-Glutamine + 7 L-Glutamate + 353 ADP + 7 L-Methionine + 19 L-Serine + 30 L-Alanine + 10 L-Aspartate + 28 Glycine + 7 L-Asparagine + 10 L-Arginine + L-Tryptophan + 13 L-Phenylalanine + 22 L-Lysine + 8 L-Tyrosine + 20 L-Threonine + 2 L-Cysteine + 31 L-Leucine + 26 L-Valine + 11 L-Proline + 13 L-Isoleucine  (cytoplasm)

6257. PAS_chr3_0177_s_COPII_normal_ERGL1A_sec_Sec12p_Sar1p_Sec23p_Sec24p_Erv29p_Bet1p_Bos1p_complex Pre budding complex forming for soluble proteins
   H2O + GTP + PAS_chr3_0177 => Phosphate + H+ + GDP + PAS_chr3_0177_COP_coated  (endoplasmic reticulum)

6258. PAS_chr3_0177_s_COPII_normal_ERGL1A_sec_Sec12p_Sar1p_Shl23p_Lst1p_Erv29p_Bet1p_Bos1p_complex Pre budding complex forming for soluble proteins
   H2O + GTP + PAS_chr3_0177 => Phosphate + H+ + GDP + PAS_chr3_0177_COP_coated  (endoplasmic reticulum)

6259. PAS_chr3_0177 Mature
   PAS_chr3_0177 => PAS_chr3_0177_mature  (Golgi)

6260. PAS_chr3_0181 folding into m
   PAS_chr3_0181_peptide => PAS_chr3_0181_folding  (mitochondrion)

6261. PAS_chr3_0181 Misfolding
   PAS_chr3_0181_folding => PAS_chr3_0181_misfolding  (mitochondrion)

6262. PAS_chr3_0181 Misfolding
   PAS_chr3_0181_misfolding => PAS_chr3_0181_subunit  (mitochondrion)

6263. PAS_chr3_0184_degradation_misfolding_c
   PAS_chr3_0184_misfolding => PAS_chr3_0184_subunit  (cytoplasm)

6264. r_PAS_chr3_0184_subunit_degradation
   617 H2O + 617 ATP + PAS_chr3_0184_subunit => 617 H+ + 617 Phosphate + 28 L-Glutamine + 28 L-Glutamate + 617 ADP + 10 L-Methionine + 39 L-Serine + 24 L-Alanine + 26 L-Aspartate + 28 Glycine + 31 L-Asparagine + 14 L-Arginine + 3 L-Tryptophan + 20 L-Phenylalanine + 42 L-Lysine + 28 L-Tyrosine + 23 L-Threonine + 6 L-Cysteine + 32 L-Leucine + 12 L-Histidine + 33 L-Valine + 23 L-Proline + 26 L-Isoleucine  (cytoplasm)

6265. PAS chr3 0184 OG M1 M8 GLNG Golgi N linked glycosylation I sec Och1p complex
   GDP-D-mannose + PAS_chr3_0184_OG_M1_M8 => GDP + PAS_chr3_0184_OG_M1_M8_GNG_G1  (Golgi)

6266. PAS chr3 0184 OG M1 M8 GLNG Golgi N linked glycosylation II sec MPOLI complex
   1.8 GDP-D-mannose + PAS_chr3_0184_OG_M1_M8_GNG_G1 => 1.8 GDP + PAS_chr3_0184_OG_M1_M8_GNG_G2  (Golgi)

6267. PAS chr3 0184 OG M1 M8 GLNG Golgi N linked glycosylation III sec MPoLII complex
   6 GDP-D-mannose + PAS_chr3_0184_OG_M1_M8_GNG_G2 => 6 GDP + PAS_chr3_0184_OG_M1_M8_GNG_G3  (Golgi)

6268. PAS chr3 0184 OG M1 M8 GLNG Golgi N linked glycosylation II sec Mnn2pA complex
   0.2 GDP-D-mannose + PAS_chr3_0184_OG_M1_M8_GNG_G3 => 0.2 GDP + PAS_chr3_0184_OG_M1_M8_GNG_G4  (Golgi)

6269. PAS chr3 0184 OG M1 M8 GNG G4 GLOG Golgi O linked manosylation I sec KTR complex
   2 GDP-D-mannose + PAS_chr3_0184_OG_M1_M8_GNG_G4 => 2 GDP + PAS_chr3_0184_OG_M1_M8_GNG_G4_GOG_G1  (Golgi)

6270. PAS_chr3_0184_OG_M1_M8_GNG_G4_GOG_G1 Mature
   PAS_chr3_0184_OG_M1_M8_GNG_G4_GOG_G1 => PAS_chr3_0184_OG_M1_M8_GNG_G4_GOG_G1_mature  (Golgi)

6271. PAS chr3 0184 OG M1 M8 GLNG Golgi N linked glycosylation II sec Mnn2pB complex
   0.2 GDP-D-mannose + PAS_chr3_0184_OG_M1_M8_GNG_G3 => 0.2 GDP + PAS_chr3_0184_OG_M1_M8_GNG_G4  (Golgi)

6272. PAS chr3 0184 OG M1 M8 GLNG Golgi N linked glycosylation II sec Mnn2pC complex
   0.2 GDP-D-mannose + PAS_chr3_0184_OG_M1_M8_GNG_G3 => 0.2 GDP + PAS_chr3_0184_OG_M1_M8_GNG_G4  (Golgi)

6273. PAS chr3 0198 ERAD misfold sec Kar2p complex
   7 ATP + 7 H2O + PAS_chr3_0198 => 7 ADP + 7 Phosphate + 7 H+ + PAS_chr3_0198_misf  (endoplasmic reticulum)

6274. PAS_chr3_0198_ERAD2B
   PAS_chr3_0198_misf => PAS_chr3_0198_misf_G1  (endoplasmic reticulum)

6275. PAS_chr3_0198_ER no real function3
   PAS_chr3_0198_misf_G1 => PAS_chr3_0198_misf_G2  (endoplasmic reticulum)

6276. PAS_chr3_0198_ER no real function4
   PAS_chr3_0198_misf_G2 => PAS_chr3_0198_misf_G3  (endoplasmic reticulum)

6277. PAS chr3 0198 GPImisfoldII
   PAS_chr3_0198_misf_G3 => PAS_chr3_0198_misf_G4  (endoplasmic reticulum)

6278. PAS chr3 0198 sec Ubc6p Ubc7p Hrd1p Hrd3p Der1p complex
   PAS_chr3_0198_misf_G4 => PAS_chr3_0198_misf_G5  (endoplasmic reticulum)

6279. PAS_chr3_0198_ERADM2_sec_Ubc6p_Ubc7p_Doa10p_complex
   PAS_chr3_0198_misf_G4 => PAS_chr3_0198_misf_G5  (endoplasmic reticulum)

6280. PAS_chr3_0198_cycle_accumulation
   PAS_chr3_0198_misf => PAS_chr3_0198_misf2  (endoplasmic reticulum)

6281. PAS chr3 0198 cycle accumulation sec acc kar2p complex
   70 ATP + 70 H2O + PAS_chr3_0198_misf2 => 70 ADP + 70 Phosphate + 70 H+ + PAS_chr3_0198_misfolding_acc  (endoplasmic reticulum)

6282. PAS chr3 0198 ERAD sec Dsk2p Rad23p Uba1p complex
   PAS_chr3_0198_misf_G6 => PAS_chr3_0198_misfolding  (cytoplasm)

6283. PAS_chr3_0198_degradation_misfolding_c
   PAS_chr3_0198_misfolding => PAS_chr3_0198_subunit  (cytoplasm)

6284. r_PAS_chr3_0198_subunit_degradation
   348 H2O + 348 ATP + PAS_chr3_0198_subunit => 348 H+ + 348 Phosphate + 7 L-Glutamine + 15 L-Glutamate + 348 ADP + 6 L-Methionine + 23 L-Serine + 18 L-Alanine + 12 L-Aspartate + 19 Glycine + 4 L-Asparagine + 12 L-Arginine + 6 L-Tryptophan + 20 L-Phenylalanine + 6 L-Lysine + 10 L-Tyrosine + 18 L-Threonine + 7 L-Cysteine + 24 L-Leucine + 6 L-Histidine + 19 L-Valine + 14 L-Proline + 23 L-Isoleucine  (cytoplasm)

6285. PAS_chr3_0198_COPII_TransM_ERGL1B_sec_Sec12p_Sar1p_Sec23p_Sec24p_Bet1p_Bos1p_complex Pre budding complex forming for soluble proteins
   H2O + GTP + PAS_chr3_0198 => Phosphate + H+ + GDP + PAS_chr3_0198_COP_coated  (endoplasmic reticulum)

6286. PAS_chr3_0198_COPII_TransM_ERGL1B_sec_Sec12p_Sar1p_Shl23p_Lst1p_Bet1p_Bos1p_complex Pre budding complex forming for soluble proteins
   H2O + GTP + PAS_chr3_0198 => Phosphate + H+ + GDP + PAS_chr3_0198_COP_coated  (endoplasmic reticulum)

6287. PAS_chr3_0198 Mature
   PAS_chr3_0198 => PAS_chr3_0198_mature  (Golgi)

6288. PAS chr3 0215 ERAD misfold sec Kar2p complex
   10 ATP + 10 H2O + PAS_chr3_0215 => 10 ADP + 10 Phosphate + 10 H+ + PAS_chr3_0215_misf  (endoplasmic reticulum)

6289. PAS_chr3_0215_ERAD2B
   PAS_chr3_0215_misf => PAS_chr3_0215_misf_G1  (endoplasmic reticulum)

6290. PAS_chr3_0215_ER no real function3
   PAS_chr3_0215_misf_G1 => PAS_chr3_0215_misf_G2  (endoplasmic reticulum)

6291. PAS_chr3_0215_ER no real function4
   PAS_chr3_0215_misf_G2 => PAS_chr3_0215_misf_G3  (endoplasmic reticulum)

6292. PAS chr3 0215 GPImisfoldII
   PAS_chr3_0215_misf_G3 => PAS_chr3_0215_misf_G4  (endoplasmic reticulum)

6293. PAS_chr3_0215_Survaliancecplx formation of misfoled protein_Yos9p_Hrd3p_Hrd1p_Usa1p_Der1p
   PAS_chr3_0215_misf_G4 => PAS_chr3_0215_misf_G5  (endoplasmic reticulum)

6294. PAS_chr3_0215_cycle_accumulation
   PAS_chr3_0215_misf => PAS_chr3_0215_misf2  (endoplasmic reticulum)

6295. PAS chr3 0215 cycle accumulation sec acc kar2p complex
   100 ATP + 100 H2O + PAS_chr3_0215_misf2 => 100 ADP + 100 Phosphate + 100 H+ + PAS_chr3_0215_misfolding_acc  (endoplasmic reticulum)

6296. PAS chr3 0215 ERAD sec Dsk2p Rad23p Uba1p complex
   PAS_chr3_0215_misf_G6 => PAS_chr3_0215_misfolding  (cytoplasm)

6297. PAS_chr3_0215_degradation_misfolding_c
   PAS_chr3_0215_misfolding => PAS_chr3_0215_subunit  (cytoplasm)

6298. r_PAS_chr3_0215_subunit_degradation
   466 H2O + 466 ATP + PAS_chr3_0215_subunit => 466 H+ + 466 Phosphate + 9 L-Glutamine + 26 L-Glutamate + 466 ADP + 8 L-Methionine + 24 L-Serine + 11 L-Alanine + 26 L-Aspartate + 16 Glycine + 22 L-Asparagine + 21 L-Arginine + 9 L-Tryptophan + 27 L-Phenylalanine + 23 L-Lysine + 30 L-Tyrosine + 19 L-Threonine + 8 L-Cysteine + 21 L-Leucine + 11 L-Histidine + 18 L-Valine + 15 L-Proline + 16 L-Isoleucine  (cytoplasm)

6299. PAS_chr3_0215_COPII_TransM_ERGL1B_sec_Sec12p_Sar1p_Sec23p_Sec24p_Bet1p_Bos1p_complex Pre budding complex forming for soluble proteins
   H2O + GTP + PAS_chr3_0215 => Phosphate + H+ + GDP + PAS_chr3_0215_COP_coated  (endoplasmic reticulum)

6300. PAS_chr3_0215_COPII_TransM_ERGL1B_sec_Sec12p_Sar1p_Shl23p_Lst1p_Bet1p_Bos1p_complex Pre budding complex forming for soluble proteins
   H2O + GTP + PAS_chr3_0215 => Phosphate + H+ + GDP + PAS_chr3_0215_COP_coated  (endoplasmic reticulum)

6301. PAS_chr3_0215 Mature
   PAS_chr3_0215 => PAS_chr3_0215_mature  (Golgi)

6302. PAS chr3 0218 ERAD misfold sec Kar2p complex
   12 ATP + 12 H2O + PAS_chr3_0218 => 12 ADP + 12 Phosphate + 12 H+ + PAS_chr3_0218_misf  (endoplasmic reticulum)

6303. PAS_chr3_0218_ERAD2B
   PAS_chr3_0218_misf => PAS_chr3_0218_misf_G1  (endoplasmic reticulum)

6304. PAS_chr3_0218_ER no real function3
   PAS_chr3_0218_misf_G1 => PAS_chr3_0218_misf_G2  (endoplasmic reticulum)

6305. PAS_chr3_0218_ER no real function4
   PAS_chr3_0218_misf_G2 => PAS_chr3_0218_misf_G3  (endoplasmic reticulum)

6306. PAS chr3 0218 GPImisfoldII
   PAS_chr3_0218_misf_G3 => PAS_chr3_0218_misf_G4  (endoplasmic reticulum)

6307. PAS chr3 0218 sec Ubc6p Ubc7p Hrd1p Hrd3p Der1p complex
   PAS_chr3_0218_misf_G4 => PAS_chr3_0218_misf_G5  (endoplasmic reticulum)

6308. PAS_chr3_0218_ERADM2_sec_Ubc6p_Ubc7p_Doa10p_complex
   PAS_chr3_0218_misf_G4 => PAS_chr3_0218_misf_G5  (endoplasmic reticulum)

6309. PAS_chr3_0218_cycle_accumulation
   PAS_chr3_0218_misf => PAS_chr3_0218_misf2  (endoplasmic reticulum)

6310. PAS chr3 0218 cycle accumulation sec acc kar2p complex
   120 ATP + 120 H2O + PAS_chr3_0218_misf2 => 120 ADP + 120 Phosphate + 120 H+ + PAS_chr3_0218_misfolding_acc  (endoplasmic reticulum)

6311. PAS chr3 0218 ERAD sec Dsk2p Rad23p Uba1p complex
   PAS_chr3_0218_misf_G6 => PAS_chr3_0218_misfolding  (cytoplasm)

6312. PAS_chr3_0218_degradation_misfolding_c
   PAS_chr3_0218_misfolding => PAS_chr3_0218_subunit  (cytoplasm)

6313. r_PAS_chr3_0218_subunit_degradation
   598 H2O + 598 ATP + PAS_chr3_0218_subunit => 598 H+ + 598 Phosphate + 14 L-Glutamine + 23 L-Glutamate + 598 ADP + 6 L-Methionine + 31 L-Serine + 15 L-Alanine + 17 L-Aspartate + 27 Glycine + 21 L-Asparagine + 28 L-Arginine + 5 L-Tryptophan + 26 L-Phenylalanine + 31 L-Lysine + 22 L-Tyrosine + 26 L-Threonine + 5 L-Cysteine + 49 L-Leucine + 17 L-Histidine + 34 L-Valine + 27 L-Proline + 37 L-Isoleucine  (cytoplasm)

6314. PAS_chr3_0218_COPII_TransM_ERGL1B_sec_Sec12p_Sar1p_Sec23p_Sec24p_Bet1p_Bos1p_complex Pre budding complex forming for soluble proteins
   H2O + GTP + PAS_chr3_0218 => Phosphate + H+ + GDP + PAS_chr3_0218_COP_coated  (endoplasmic reticulum)

6315. PAS_chr3_0218_COPII_TransM_ERGL1B_sec_Sec12p_Sar1p_Shl23p_Lst1p_Bet1p_Bos1p_complex Pre budding complex forming for soluble proteins
   H2O + GTP + PAS_chr3_0218 => Phosphate + H+ + GDP + PAS_chr3_0218_COP_coated  (endoplasmic reticulum)

6316. PAS_chr3_0218 Mature
   PAS_chr3_0218 => PAS_chr3_0218_mature  (Golgi)

6317. PAS_chr3_0222_degradation_misfolding_c
   PAS_chr3_0222_misfolding => PAS_chr3_0222_subunit  (cytoplasm)

6318. r_PAS_chr3_0222_subunit_degradation
   270 H2O + 270 ATP + PAS_chr3_0222_subunit => 270 H+ + 270 Phosphate + 7 L-Glutamine + 8 L-Glutamate + 270 ADP + 4 L-Methionine + 15 L-Serine + 16 L-Alanine + 2 L-Aspartate + 9 Glycine + 8 L-Asparagine + 7 L-Arginine + 7 L-Tryptophan + 12 L-Phenylalanine + 10 L-Lysine + 16 L-Tyrosine + 17 L-Threonine + L-Cysteine + 24 L-Leucine + L-Histidine + 22 L-Valine + 11 L-Proline + 12 L-Isoleucine  (cytoplasm)

6319. PAS chr3 0222 OG M1 GLOG Golgi O linked manosylation I sec KTR complex
   2 GDP-D-mannose + PAS_chr3_0222_OG_M1 => 2 GDP + PAS_chr3_0222_OG_M1_GOG_G1  (Golgi)

6320. PAS_chr3_0222_OG_M1_GOG_G1 Mature
   PAS_chr3_0222_OG_M1_GOG_G1 => PAS_chr3_0222_OG_M1_GOG_G1_mature  (Golgi)

6321. PAS_chr3_0225 folding into p
   PAS_chr3_0225_peptide => PAS_chr3_0225_folding  (peroxisome)

6322. PAS_chr3_0225 Misfolding
   PAS_chr3_0225_folding => PAS_chr3_0225_misfolding  (peroxisome)

6323. PAS_chr3_0225 Misfolding
   PAS_chr3_0225_misfolding => PAS_chr3_0225_subunit  (peroxisome)

6324. PAS_chr3_0226 folding into vm
   PAS_chr3_0226_peptide => PAS_chr3_0226_folding  (vacuolar membrane)

6325. PAS_chr3_0226 Misfolding
   PAS_chr3_0226_folding => PAS_chr3_0226_misfolding  (vacuolar membrane)

6326. PAS_chr3_0226 Misfolding
   PAS_chr3_0226_misfolding => PAS_chr3_0226_subunit  (vacuolar membrane)

6327. PAS chr3 0236 ERAD misfold sec Kar2p complex
   8 ATP + 8 H2O + PAS_chr3_0236 => 8 ADP + 8 Phosphate + 8 H+ + PAS_chr3_0236_misf  (endoplasmic reticulum)

6328. PAS_chr3_0236_ERAD2B
   PAS_chr3_0236_misf => PAS_chr3_0236_misf_G1  (endoplasmic reticulum)

6329. PAS_chr3_0236_ER no real function3
   PAS_chr3_0236_misf_G1 => PAS_chr3_0236_misf_G2  (endoplasmic reticulum)

6330. PAS_chr3_0236_ER no real function4
   PAS_chr3_0236_misf_G2 => PAS_chr3_0236_misf_G3  (endoplasmic reticulum)

6331. PAS chr3 0236 GPImisfoldII
   PAS_chr3_0236_misf_G3 => PAS_chr3_0236_misf_G4  (endoplasmic reticulum)

6332. PAS chr3 0236 sec Ubc6p Ubc7p Hrd1p Hrd3p Der1p complex
   PAS_chr3_0236_misf_G4 => PAS_chr3_0236_misf_G5  (endoplasmic reticulum)

6333. PAS_chr3_0236_ERADM2_sec_Ubc6p_Ubc7p_Doa10p_complex
   PAS_chr3_0236_misf_G4 => PAS_chr3_0236_misf_G5  (endoplasmic reticulum)

6334. PAS_chr3_0236_cycle_accumulation
   PAS_chr3_0236_misf => PAS_chr3_0236_misf2  (endoplasmic reticulum)

6335. PAS chr3 0236 cycle accumulation sec acc kar2p complex
   80 ATP + 80 H2O + PAS_chr3_0236_misf2 => 80 ADP + 80 Phosphate + 80 H+ + PAS_chr3_0236_misfolding_acc  (endoplasmic reticulum)

6336. PAS chr3 0236 ERAD sec Dsk2p Rad23p Uba1p complex
   PAS_chr3_0236_misf_G6 => PAS_chr3_0236_misfolding  (cytoplasm)

6337. PAS_chr3_0236_degradation_misfolding_c
   PAS_chr3_0236_misfolding => PAS_chr3_0236_subunit  (cytoplasm)

6338. r_PAS_chr3_0236_subunit_degradation
   401 H2O + 401 ATP + PAS_chr3_0236_subunit => 401 H+ + 401 Phosphate + 9 L-Glutamine + 10 L-Glutamate + 401 ADP + 4 L-Methionine + 12 L-Serine + 24 L-Alanine + 7 L-Aspartate + 20 Glycine + 8 L-Asparagine + 12 L-Arginine + 8 L-Tryptophan + 26 L-Phenylalanine + 15 L-Lysine + 22 L-Tyrosine + 25 L-Threonine + 3 L-Cysteine + 41 L-Leucine + 10 L-Histidine + 22 L-Valine + 10 L-Proline + 22 L-Isoleucine  (cytoplasm)

6339. PAS_chr3_0236_COPII_TransM_ERGL1B_sec_Sec12p_Sar1p_Sec23p_Sec24p_Bet1p_Bos1p_complex Pre budding complex forming for soluble proteins
   H2O + GTP + PAS_chr3_0236 => Phosphate + H+ + GDP + PAS_chr3_0236_COP_coated  (endoplasmic reticulum)

6340. PAS_chr3_0236_COPII_TransM_ERGL1B_sec_Sec12p_Sar1p_Shl23p_Lst1p_Bet1p_Bos1p_complex Pre budding complex forming for soluble proteins
   H2O + GTP + PAS_chr3_0236 => Phosphate + H+ + GDP + PAS_chr3_0236_COP_coated  (endoplasmic reticulum)

6341. PAS_chr3_0236 Mature
   PAS_chr3_0236 => PAS_chr3_0236_mature  (Golgi)

6342. PAS_chr3_0244 folding into n
   PAS_chr3_0244_peptide => PAS_chr3_0244_folding  (nucleus)

6343. PAS_chr3_0244 Misfolding
   PAS_chr3_0244_folding => PAS_chr3_0244_misfolding  (nucleus)

6344. PAS_chr3_0244 Misfolding
   PAS_chr3_0244_misfolding => PAS_chr3_0244_subunit  (nucleus)

6345. PAS_chr3_0252_degradation_misfolding_c
   PAS_chr3_0252_misfolding => PAS_chr3_0252_subunit  (cytoplasm)

6346. r_PAS_chr3_0252_subunit_degradation
   565 H2O + 565 ATP + PAS_chr3_0252_subunit => 565 H+ + 565 Phosphate + 11 L-Glutamine + 18 L-Glutamate + 565 ADP + 9 L-Methionine + 27 L-Serine + 18 L-Alanine + 24 L-Aspartate + 34 Glycine + 27 L-Asparagine + 19 L-Arginine + 7 L-Tryptophan + 21 L-Phenylalanine + 22 L-Lysine + 22 L-Tyrosine + 24 L-Threonine + 4 L-Cysteine + 56 L-Leucine + 16 L-Histidine + 32 L-Valine + 15 L-Proline + 30 L-Isoleucine  (cytoplasm)

6347. PAS chr3 0252 M8 GLNG Golgi N linked glycosylation I sec Och1p complex
   GDP-D-mannose + PAS_chr3_0252_M8 => GDP + PAS_chr3_0252_M8_GNG_G1  (Golgi)

6348. PAS chr3 0252 M8 GLNG Golgi N linked glycosylation II sec MPOLI complex
   1.8 GDP-D-mannose + PAS_chr3_0252_M8_GNG_G1 => 1.8 GDP + PAS_chr3_0252_M8_GNG_G2  (Golgi)

6349. PAS chr3 0252 M8 GLNG Golgi N linked glycosylation III sec MPoLII complex
   6 GDP-D-mannose + PAS_chr3_0252_M8_GNG_G2 => 6 GDP + PAS_chr3_0252_M8_GNG_G3  (Golgi)

6350. PAS chr3 0252 M8 GLNG Golgi N linked glycosylation II sec Mnn2pA complex
   0.2 GDP-D-mannose + PAS_chr3_0252_M8_GNG_G3 => 0.2 GDP + PAS_chr3_0252_M8_GNG_G4  (Golgi)

6351. PAS_chr3_0252_M8_GNG_G4 Mature
   PAS_chr3_0252_M8_GNG_G4 => PAS_chr3_0252_M8_GNG_G4_mature  (Golgi)

6352. PAS chr3 0252 M8 GLNG Golgi N linked glycosylation II sec Mnn2pB complex
   0.2 GDP-D-mannose + PAS_chr3_0252_M8_GNG_G3 => 0.2 GDP + PAS_chr3_0252_M8_GNG_G4  (Golgi)

6353. PAS chr3 0252 M8 GLNG Golgi N linked glycosylation II sec Mnn2pC complex
   0.2 GDP-D-mannose + PAS_chr3_0252_M8_GNG_G3 => 0.2 GDP + PAS_chr3_0252_M8_GNG_G4  (Golgi)

6354. PAS_chr3_0255 folding into m
   PAS_chr3_0255_peptide => PAS_chr3_0255_folding  (mitochondrion)

6355. PAS_chr3_0255 Misfolding
   PAS_chr3_0255_folding => PAS_chr3_0255_misfolding  (mitochondrion)

6356. PAS_chr3_0255 Misfolding
   PAS_chr3_0255_misfolding => PAS_chr3_0255_subunit  (mitochondrion)

6357. PAS_chr3_0264 folding into m
   PAS_chr3_0264_peptide => PAS_chr3_0264_folding  (mitochondrion)

6358. PAS_chr3_0264 Misfolding
   PAS_chr3_0264_folding => PAS_chr3_0264_misfolding  (mitochondrion)

6359. PAS_chr3_0264 Misfolding
   PAS_chr3_0264_misfolding => PAS_chr3_0264_subunit  (mitochondrion)

6360. PAS chr3 0271 ERAD misfold sec Kar2p complex
   14 ATP + 14 H2O + PAS_chr3_0271 => 14 ADP + 14 Phosphate + 14 H+ + PAS_chr3_0271_misf  (endoplasmic reticulum)

6361. PAS_chr3_0271_ERAD2B
   PAS_chr3_0271_misf => PAS_chr3_0271_misf_G1  (endoplasmic reticulum)

6362. PAS_chr3_0271_ER no real function3
   PAS_chr3_0271_misf_G1 => PAS_chr3_0271_misf_G2  (endoplasmic reticulum)

6363. PAS_chr3_0271_ER no real function4
   PAS_chr3_0271_misf_G2 => PAS_chr3_0271_misf_G3  (endoplasmic reticulum)

6364. PAS chr3 0271 GPImisfoldII
   PAS_chr3_0271_misf_G3 => PAS_chr3_0271_misf_G4  (endoplasmic reticulum)

6365. PAS chr3 0271 sec Ubc6p Ubc7p Hrd1p Hrd3p Der1p complex
   PAS_chr3_0271_misf_G4 => PAS_chr3_0271_misf_G5  (endoplasmic reticulum)

6366. PAS_chr3_0271_ERADM2_sec_Ubc6p_Ubc7p_Doa10p_complex
   PAS_chr3_0271_misf_G4 => PAS_chr3_0271_misf_G5  (endoplasmic reticulum)

6367. PAS_chr3_0271_cycle_accumulation
   PAS_chr3_0271_misf => PAS_chr3_0271_misf2  (endoplasmic reticulum)

6368. PAS chr3 0271 cycle accumulation sec acc kar2p complex
   140 ATP + 140 H2O + PAS_chr3_0271_misf2 => 140 ADP + 140 Phosphate + 140 H+ + PAS_chr3_0271_misfolding_acc  (endoplasmic reticulum)

6369. PAS chr3 0271 ERAD sec Dsk2p Rad23p Uba1p complex
   PAS_chr3_0271_misf_G6 => PAS_chr3_0271_misfolding  (cytoplasm)

6370. PAS_chr3_0271_degradation_misfolding_c
   PAS_chr3_0271_misfolding => PAS_chr3_0271_subunit  (cytoplasm)

6371. r_PAS_chr3_0271_subunit_degradation
   703 H2O + 703 ATP + PAS_chr3_0271_subunit => 703 H+ + 703 Phosphate + 16 L-Glutamine + 24 L-Glutamate + 703 ADP + 10 L-Methionine + 39 L-Serine + 30 L-Alanine + 21 L-Aspartate + 29 Glycine + 24 L-Asparagine + 21 L-Arginine + 13 L-Tryptophan + 38 L-Phenylalanine + 47 L-Lysine + 28 L-Tyrosine + 35 L-Threonine + 5 L-Cysteine + 58 L-Leucine + 8 L-Histidine + 30 L-Valine + 21 L-Proline + 45 L-Isoleucine  (cytoplasm)

6372. PAS_chr3_0271_COPII_TransM_ERGL1B_sec_Sec12p_Sar1p_Sec23p_Sec24p_Bet1p_Bos1p_complex Pre budding complex forming for soluble proteins
   H2O + GTP + PAS_chr3_0271 => Phosphate + H+ + GDP + PAS_chr3_0271_COP_coated  (endoplasmic reticulum)

6373. PAS_chr3_0271_COPII_TransM_ERGL1B_sec_Sec12p_Sar1p_Shl23p_Lst1p_Bet1p_Bos1p_complex Pre budding complex forming for soluble proteins
   H2O + GTP + PAS_chr3_0271 => Phosphate + H+ + GDP + PAS_chr3_0271_COP_coated  (endoplasmic reticulum)

6374. PAS_chr3_0271 Mature
   PAS_chr3_0271 => PAS_chr3_0271_mature  (Golgi)

6375. PAS chr3 0282 ERAD misfold sec Kar2p complex
   17 ATP + 17 H2O + PAS_chr3_0282 => 17 ADP + 17 Phosphate + 17 H+ + PAS_chr3_0282_misf  (endoplasmic reticulum)

6376. PAS_chr3_0282_ERAD2B
   PAS_chr3_0282_misf => PAS_chr3_0282_misf_G1  (endoplasmic reticulum)

6377. PAS_chr3_0282_ER no real function3
   PAS_chr3_0282_misf_G1 => PAS_chr3_0282_misf_G2  (endoplasmic reticulum)

6378. PAS_chr3_0282_ER no real function4
   PAS_chr3_0282_misf_G2 => PAS_chr3_0282_misf_G3  (endoplasmic reticulum)

6379. PAS chr3 0282 GPImisfoldII
   PAS_chr3_0282_misf_G3 => PAS_chr3_0282_misf_G4  (endoplasmic reticulum)

6380. PAS_chr3_0282_Survaliancecplx formation of misfoled protein_Yos9p_Hrd3p_Hrd1p_Usa1p_Der1p
   PAS_chr3_0282_misf_G4 => PAS_chr3_0282_misf_G5  (endoplasmic reticulum)

6381. PAS_chr3_0282_cycle_accumulation
   PAS_chr3_0282_misf => PAS_chr3_0282_misf2  (endoplasmic reticulum)

6382. PAS chr3 0282 cycle accumulation sec acc kar2p complex
   170 ATP + 170 H2O + PAS_chr3_0282_misf2 => 170 ADP + 170 Phosphate + 170 H+ + PAS_chr3_0282_misfolding_acc  (endoplasmic reticulum)

6383. PAS chr3 0282 ERAD sec Dsk2p Rad23p Uba1p complex
   PAS_chr3_0282_misf_G6 => PAS_chr3_0282_misfolding  (cytoplasm)

6384. PAS_chr3_0282_degradation_misfolding_c
   PAS_chr3_0282_misfolding => PAS_chr3_0282_subunit  (cytoplasm)

6385. r_PAS_chr3_0282_subunit_degradation
   848 H2O + 848 ATP + PAS_chr3_0282_subunit => 848 H+ + 848 Phosphate + 17 L-Glutamine + 23 L-Glutamate + 848 ADP + 24 L-Methionine + 57 L-Serine + 58 L-Alanine + 19 L-Aspartate + 57 Glycine + 18 L-Asparagine + 13 L-Arginine + 15 L-Tryptophan + 38 L-Phenylalanine + 25 L-Lysine + 32 L-Tyrosine + 48 L-Threonine + 12 L-Cysteine + 69 L-Leucine + 13 L-Histidine + 46 L-Valine + 20 L-Proline + 50 L-Isoleucine  (cytoplasm)

6386. PAS_chr3_0282_COPII_TransM_ERGL1B_sec_Sec12p_Sar1p_Sec23p_Sec24p_Bet1p_Bos1p_complex Pre budding complex forming for soluble proteins
   H2O + GTP + PAS_chr3_0282 => Phosphate + H+ + GDP + PAS_chr3_0282_COP_coated  (endoplasmic reticulum)

6387. PAS_chr3_0282_COPII_TransM_ERGL1B_sec_Sec12p_Sar1p_Shl23p_Lst1p_Bet1p_Bos1p_complex Pre budding complex forming for soluble proteins
   H2O + GTP + PAS_chr3_0282 => Phosphate + H+ + GDP + PAS_chr3_0282_COP_coated  (endoplasmic reticulum)